A KEGG organism pathway
Organism: Arsenophonus nasoniae (Prokaryotes > Bacteria > Enterobacteria > Arsenophonus) (part 7 of 7)
Projected from a reference pathway through KEGG orthologs, so not all of it need apply to this organism.

[Further reactions]
* D-Tagatose 6-phosphate <=> D-Tagatose 1,6-bisphosphate. CTP + D-Tagatose 6-phosphate <=> CDP + D-Tagatose 1,6-bisphosphate (R03237, EC 2.7.1.11). Catalysed by 6-phosphofructokinase 1: pfkA.
* D-Tagatose 6-phosphate <=> D-Tagatose 1,6-bisphosphate. UTP + D-Tagatose 6-phosphate <=> UDP + D-Tagatose 1,6-bisphosphate (R03238, EC 2.7.1.11). Catalysed by 6-phosphofructokinase 1: pfkA.
* D-Tagatose 6-phosphate <=> D-Tagatose 1,6-bisphosphate. ITP + D-Tagatose 6-phosphate <=> IDP + D-Tagatose 1,6-bisphosphate (R03239, EC 2.7.1.11). Catalysed by 6-phosphofructokinase 1: pfkA.
* myo-Inositol 4-phosphate <=> myo-Inositol. myo-Inositol 4-phosphate + H2O <=> myo-Inositol + Orthophosphate (R01186, EC 3.1.3.25). Catalysed by myo-inositol-1(or 4)-monophosphatase: suhB.
* Agmatine <=> N-Carbamoylputrescine. Agmatine + H2O <=> N-Carbamoylputrescine + Ammonia (R01416, EC 3.5.3.12). Catalysed by agmatine deiminase: aguA (ArsFIN_37880).
* Putrescine <=> N-Acetylputrescine. Acetyl-CoA + Putrescine <=> CoA + N-Acetylputrescine (R01154, EC 2.3.1.57). Catalysed by diamine N-acetyltransferase: speG (ArsFIN_23580).
* 3,4-Dihydroxymandelaldehyde <=> 3,4-Dihydroxyphenylethyleneglycol. 3,4-Dihydroxyphenylethyleneglycol + NAD+ <=> 3,4-Dihydroxymandelaldehyde + NADH + H+ (R04880, EC 1.1.1.1). Catalysed by acetaldehyde dehydrogenase / alcohol dehydrogenase: adhE; alcohol dehydrogenase: adhB (ArsFIN_12510).
* L-Glutamate 5-semialdehyde <=> L-Glutamate. L-Glutamate 5-semialdehyde + NAD+ + H2O <=> L-Glutamate + NADH + H+ (R00245, EC 1.2.1.88). Catalysed by RHH-type transcriptional regulator, proline utilization regulon repressor / proline dehydrogenase / delta 1-pyrroline-5-carboxylate dehydrogenase: putA.
* 3'-Phosphoadenylyl sulfate <=> Adenylyl sulfate. 3'-Phosphoadenylyl sulfate + H2O <=> Adenylyl sulfate + Orthophosphate (R00508, EC 3.1.3.7). Catalysed by 3'(2'), 5'-bisphosphate nucleotidase: cysQ (ArsFIN_03880).
* sn-Glycerol 3-phosphate <=> Glycerone phosphate. sn-Glycerol 3-phosphate + NAD+ <=> Glycerone phosphate + NADH + H+ (R00842, EC 1.1.1.94). Catalysed by glycerol-3-phosphate dehydrogenase (NAD(P)+): gpsA (ArsFIN_07630).
* sn-Glycerol 3-phosphate <=> Glycerone phosphate. sn-Glycerol 3-phosphate + NADP+ <=> Glycerone phosphate + NADPH + H+ (R00844, EC 1.1.1.94). Catalysed by glycerol-3-phosphate dehydrogenase (NAD(P)+): gpsA.
* sn-Glycerol 3-phosphate <=> Glycerol. ATP + Glycerol <=> ADP + sn-Glycerol 3-phosphate (R00847, EC 2.7.1.30). Catalysed by glycerol kinase: glpK_1 (ArsFIN_00740).
* sn-Glycerol 3-phosphate <=> Glycerone phosphate. sn-Glycerol 3-phosphate + FAD <=> Glycerone phosphate + FADH2 (R00848, EC 1.1.5.3). Catalysed by glycerol-3-phosphate dehydrogenase: glpD (ArsFIN_07940).
* sn-Glycerol 3-phosphate <=> 1-Acyl-sn-glycerol 3-phosphate. Acyl phosphate + sn-Glycerol 3-phosphate <=> 1-Acyl-sn-glycerol 3-phosphate + Orthophosphate (R12241, EC 2.3.1.275). Catalysed by acyl phosphate:glycerol-3-phosphate acyltransferase: plsY (ArsFIN_05440).
* 1,2-Diacyl-sn-glycerol <=> Phosphatidate. ATP + 1,2-Diacyl-sn-glycerol <=> ADP + Phosphatidate (R02240, EC 2.7.1.107). Catalysed by diacylglycerol kinase (ATP): dgkA (ArsFIN_40510).
* N-Acetyl-D-glucosamine 6-phosphate <=> D-Glucosamine 6-phosphate. N-Acetyl-D-glucosamine 6-phosphate + H2O <=> D-Glucosamine 6-phosphate + Acetate (R02059, EC 3.5.1.25). Catalysed by N-acetylglucosamine-6-phosphate deacetylase: nagA (ArsFIN_11170).
* N-Acetyl-D-glucosamine 6-phosphate <=> N-Acetylmuramic acid 6-phosphate. (R)-Lactate + N-Acetyl-D-glucosamine 6-phosphate <=> N-Acetylmuramic acid 6-phosphate + H2O (R08555, EC 4.2.1.126). Catalysed by N-acetylmuramic acid 6-phosphate etherase: murQ (ArsFIN_41800).
* CDP-diacylglycerol <=> Phosphatidylglycerophosphate. CDP-diacylglycerol + sn-Glycerol 3-phosphate <=> CMP + Phosphatidylglycerophosphate (R01801, EC 2.7.8.5). Catalysed by CDP-diacylglycerol---glycerol-3-phosphate 3-phosphatidyltransferase: pgsA (ArsFIN_24220).
* Phosphatidylglycerophosphate <=> Phosphatidylglycerol. Phosphatidylglycerophosphate + H2O <=> Phosphatidylglycerol + Orthophosphate (R02029, EC 3.1.3.27). Catalysed by phosphatidylglycerophosphatase A: pgpA (ArsFIN_34930).
* Cardiolipin <=> Phosphatidylglycerol. 2 Phosphatidylglycerol <=> Cardiolipin + Glycerol (R07390, EC 2.7.8.-). Catalysed by cardiolipin synthase A/B: clsA (ArsFIN_19910).
* D-Glucose 6-phosphate <=> D-Fructose 6-phosphate (R00771, EC 5.3.1.9). Catalysed by glucose-6-phosphate isomerase: pgi.
* Cys-Gly <=> Glycine + L-Cysteine. Cys-Gly + H2O <=> L-Cysteine + Glycine (R00899, EC 3.4.11.1, 3.4.11.2, 3.4.11.23, 3.4.13.-). Catalysed by leucyl aminopeptidase: pepA (ArsFIN_03230); aminopeptidase N: pepN (ArsFIN_13920); dipeptidase D: pepD (ArsFIN_09720); PepB aminopeptidase: pepB (ArsFIN_29350).
* Glutathione <=> R-S-Glutathione. RX + Glutathione <=> Halide + R-S-Glutathione (R03522, EC 2.5.1.18). Catalysed by glutathione S-transferase: gstB_2 (ArsFIN_21370).
* R-S-Cysteinylglycine <=> S-Substituted L-cysteine. R-S-Cysteinylglycine + H2O <=> S-Substituted L-cysteine + Glycine (R04951, EC 3.4.11.1, 3.4.11.2, 3.4.11.23, 3.4.13.-). Catalysed by leucyl aminopeptidase: pepA; aminopeptidase N: pepN; dipeptidase D: pepD; PepB aminopeptidase: pepB.
* Glutathione disulfide <=> Glutathione. 2 Glutathione + NADP+ <=> Glutathione disulfide + NADPH + H+ (R00115, EC 1.8.1.7). Catalysed by glutathione reductase (NADPH): gor (ArsFIN_00030).
* 4-Hydroxy-2-oxoglutarate <=> Glyoxylate. 4-Hydroxy-2-oxoglutarate <=> Pyruvate + Glyoxylate (R00470, EC 4.1.3.42). Catalysed by 2-dehydro-3-deoxyphosphogluconate aldolase / (4S)-4-hydroxy-2-oxoglutarate aldolase: eda.
* L-Asparagine <=> L-Aspartate. ATP + L-Aspartate + Ammonia <=> AMP + Diphosphate + L-Asparagine (R00483, EC 6.3.1.1). Catalysed by aspartate--ammonia ligase: asnA (ArsFIN_01730).
* L-Asparagine <=> L-Aspartate. L-Asparagine + H2O <=> L-Aspartate + Ammonia (R00485, EC 3.5.1.1). Catalysed by L-asparaginase: ansB_2 (ArsFIN_08490), ansB_3 (ArsFIN_12980), ansA (ArsFIN_20050).
* Nitrile <=> Ammonia. Nitrile + 2 H2O <=> Carboxylate + Ammonia (R00540, EC 3.5.5.1). Catalysed by nitrilase: ArsFIN_03810.
* ITP <=> IDP. ITP + H2O <=> IDP + Orthophosphate (R00719, EC 3.6.1.73). Catalysed by inosine/xanthosine triphosphatase: yjjX (ArsFIN_35560).
* ITP <=> IMP. ITP + H2O <=> IMP + Diphosphate (R00720, EC 3.6.1.66). Catalysed by XTP/dITP diphosphohydrolase: rdgB; nucleoside triphosphate diphosphatase: mazG.
* ITP <=> IDP. ATP + IDP <=> ADP + ITP (R00722, EC 2.7.4.6). Catalysed by nucleoside-diphosphate kinase: ndk.
* Ethanol <=> Acetaldehyde. Ethanol + NAD+ <=> Acetaldehyde + NADH + H+ (R00754, EC 1.1.1.1). Catalysed by acetaldehyde dehydrogenase / alcohol dehydrogenase: adhE; alcohol dehydrogenase: adhB.
* ADP-ribose <=> D-Ribose 5-phosphate. ADP-ribose + H2O <=> AMP + D-Ribose 5-phosphate (R01054, EC 3.6.1.13, 3.6.1.-). Catalysed by ADP-ribose diphosphatase: nudF (ArsFIN_05570); ADP compounds hydrolase: nudE (ArsFIN_06650).
* Butanal <=> Butanoyl-CoA. Butanal + CoA + NAD+ <=> Butanoyl-CoA + NADH + H+ (R01172, EC 1.2.1.10). Catalysed by acetaldehyde dehydrogenase / alcohol dehydrogenase: adhE.
* Acyl-[acyl-carrier protein] <=> trans-2,3-Dehydroacyl-[acyl-carrier protein]. Acyl-[acyl-carrier protein] + NADP+ <=> trans-2,3-Dehydroacyl-[acyl-carrier protein] + NADPH + H+ (R01404, EC 1.3.1.10). Catalysed by enoyl-[acyl-carrier protein] reductase I: fabI.
* 1,4-beta-D-Xylan <=> D-Xylose. D-Xylose + 1,4-beta-D-Xylan <=> 1,4-beta-D-Xylan + H2O (R01433, EC 3.2.1.37). Catalysed by xylan 1,4-beta-xylosidase: xynB (ArsFIN_31600).
* Deoxycytidine <=> dCMP. dCMP + H2O <=> Deoxycytidine + Orthophosphate (R01664, EC 3.1.3.5, 3.1.3.89). Catalysed by 5'/3'-nucleotidase: surE; 5'-deoxynucleotidase: yfbR; 5'-nucleotidase / UDP-sugar diphosphatase: mggB.
* Pyridoxal <=> Pyridoxamine. Pyridoxamine + H2O + Oxygen <=> Pyridoxal + Ammonia + Hydrogen peroxide (R01710, EC 1.4.3.5). Catalysed by pyridoxamine 5'-phosphate oxidase: pdxH.
* Pyridoxal <=> Pyridoxine. Pyridoxine + Oxygen <=> Pyridoxal + Hydrogen peroxide (R01711, EC 1.4.3.5). Catalysed by pyridoxamine 5'-phosphate oxidase: pdxH.
* (R)-S-Lactoylglutathione <=> (R)-Lactate. (R)-S-Lactoylglutathione + H2O <=> Glutathione + (R)-Lactate (R01736, EC 3.1.2.6). Catalysed by hydroxyacylglutathione hydrolase: ArsFIN_13870, gloB (ArsFIN_36520).
* Mannitol <=> D-Mannitol 1-phosphate. D-Mannitol 1-phosphate + H2O <=> Mannitol + Orthophosphate (R02167, EC 3.1.3.22). Catalysed by mannitol-1-/sugar-/sorbitol-6-phosphatase: yfbT (ArsFIN_26490); mannitol-1-/sugar-/sorbitol-6-/2-deoxyglucose-6-phosphatase: yniC (ArsFIN_16340).
* Nicotinamide-beta-riboside <=> Nicotinamide. Nicotinamide-beta-riboside + Orthophosphate <=> Nicotinamide + alpha-D-Ribose 1-phosphate (R02294, EC 2.4.2.1). Catalysed by purine-nucleoside phosphorylase: deoD.
* Nicotinamide-beta-riboside <=> Nicotinamide D-ribonucleotide. Nicotinamide D-ribonucleotide + H2O <=> Nicotinamide-beta-riboside + Orthophosphate (R02323, EC 3.1.3.5). Catalysed by 5'/3'-nucleotidase: surE; 5'-nucleotidase / UDP-sugar diphosphatase: mggB.
* Nicotinamide D-ribonucleotide <=> NAD+. NAD+ + H2O <=> AMP + Nicotinamide D-ribonucleotide (R00103, EC 3.6.1.22, 3.6.1.9). Catalysed by NAD+ diphosphatase: nudC; nucleoside triphosphate diphosphatase: mazG.
* Nicotinamide D-ribonucleotide <=> NAD+. ATP + Nicotinamide D-ribonucleotide <=> Diphosphate + NAD+ (R00137, EC 2.7.7.1, 2.7.7.18). Catalysed by nicotinate-nucleotide adenylyltransferase: nadD; HTH-type transcriptional regulator, transcriptional repressor of NAD biosynthesis genes: nadR.
* Nicotinamide D-ribonucleotide <=> Nicotinate D-ribonucleotide. Nicotinamide D-ribonucleotide + H2O <=> Nicotinate D-ribonucleotide + Ammonia (R02322, EC 3.5.1.42). Catalysed by nicotinamide-nucleotide amidase: pncC (ArsFIN_09820).
* Nicotinamide-beta-riboside <=> Nicotinamide D-ribonucleotide. ATP + Nicotinamide-beta-riboside <=> ADP + Nicotinamide D-ribonucleotide (R02324, EC 2.7.1.22). Catalysed by HTH-type transcriptional regulator, transcriptional repressor of NAD biosynthesis genes: nadR.
* Deoxyuridine <=> dUMP. ATP + Deoxyuridine <=> ADP + dUMP (R02099, EC 2.7.1.21). Catalysed by thymidine kinase: tdk.
* Deoxyuridine <=> dUMP. dUMP + H2O <=> Deoxyuridine + Orthophosphate (R02102, EC 3.1.3.5, 3.1.3.89). Catalysed by 5'/3'-nucleotidase: surE; 5'-deoxynucleotidase: yfbR; 5'-nucleotidase / UDP-sugar diphosphatase: mggB.
* Deoxyuridine <=> Uracil. Deoxyuridine + Orthophosphate <=> Uracil + 2-Deoxy-D-ribose 1-phosphate (R02484, EC 2.4.2.3, 2.4.2.1). Catalysed by uridine phosphorylase: udp; purine-nucleoside phosphorylase: deoD.
* (R)-S-Lactoylglutathione <=> Methylglyoxal. (R)-S-Lactoylglutathione <=> Glutathione + Methylglyoxal (R02530, EC 4.4.1.5). Catalysed by lactoylglutathione lyase: gloA (ArsFIN_21770).
* beta-D-Fructose 6-phosphate <=> alpha-D-Glucose 6-phosphate. alpha-D-Glucose 6-phosphate <=> beta-D-Fructose 6-phosphate (R02740, EC 5.3.1.9). Catalysed by glucose-6-phosphate isomerase: pgi.
* 2-Deoxy-D-ribose 1-phosphate <=> 2-Deoxy-D-ribose 5-phosphate (R02749, EC 5.4.2.7). Catalysed by phosphopentomutase: deoB.
* 2-Deoxy-D-ribose 5-phosphate <=> D-Glyceraldehyde 3-phosphate. 2-Deoxy-D-ribose 5-phosphate <=> D-Glyceraldehyde 3-phosphate + Acetaldehyde (R01066, EC 4.1.2.4). Catalysed by deoxyribose-phosphate aldolase: deoC (ArsFIN_35670).
* 3-Oxoacyl-[acyl-carrier protein] <=> (3R)-3-Hydroxyacyl-[acyl-carrier protein]. (3R)-3-Hydroxyacyl-[acyl-carrier protein] + NADP+ <=> 3-Oxoacyl-[acyl-carrier protein] + NADPH + H+ (R02767, EC 1.1.1.100). Catalysed by 3-oxoacyl-[acyl-carrier protein] reductase: fabG.
* (3R)-3-Hydroxyacyl-[acyl-carrier protein] <=> trans-2,3-Dehydroacyl-[acyl-carrier protein]. (3R)-3-Hydroxyacyl-[acyl-carrier protein] <=> trans-2,3-Dehydroacyl-[acyl-carrier protein] + H2O (R10208, EC 4.2.1.59). Catalysed by 3-hydroxyacyl-[acyl-carrier protein] dehydratase / trans-2-decenoyl-[acyl-carrier protein] isomerase: fabA; 3-hydroxyacyl-[acyl-carrier-protein] dehydratase: fabZ.
* UDP-N-acetylmuramoyl-L-alanine <=> UDP-N-acetylmuramoyl-L-alanyl-D-glutamate. ATP + UDP-N-acetylmuramoyl-L-alanine + D-Glutamate <=> ADP + Orthophosphate + UDP-N-acetylmuramoyl-L-alanyl-D-glutamate (R02783, EC 6.3.2.9). Catalysed by UDP-N-acetylmuramoylalanine--D-glutamate ligase: murD (ArsFIN_32130).
* UDP-N-acetylmuramoyl-L-alanyl-gamma-D-glutamyl-L-lysine <=> UDPMurNAc(oyl-L-Ala-D-gamma-Glu-L-Lys-D-Ala-D-Ala). ATP + UDP-N-acetylmuramoyl-L-alanyl-gamma-D-glutamyl-L-lysine + D-Alanyl-D-alanine <=> ADP + Orthophosphate + UDPMurNAc(oyl-L-Ala-D-gamma-Glu-L-Lys-D-Ala-D-Ala) (R04573, EC 6.3.2.10). Catalysed by UDP-N-acetylmuramoyl-tripeptide--D-alanyl-D-alanine ligase: murF.
* UDPMurNAc(oyl-L-Ala-D-gamma-Glu-L-Lys-D-Ala-D-Ala) <=> MurAc(oyl-L-Ala-D-gamma-Glu-L-Lys-D-Ala-D-Ala)-diphospho-undecaprenol. UDPMurNAc(oyl-L-Ala-D-gamma-Glu-L-Lys-D-Ala-D-Ala) + di-trans,poly-cis-Undecaprenyl phosphate <=> UMP + MurAc(oyl-L-Ala-D-gamma-Glu-L-Lys-D-Ala-D-Ala)-diphospho-undecaprenol (R05629, EC 2.7.8.13). Catalysed by phospho-N-acetylmuramoyl-pentapeptide-transferase: mraY.
* MurAc(oyl-L-Ala-D-gamma-Glu-L-Lys-D-Ala-D-Ala)-diphospho-undecaprenol <=> Undecaprenyl-diphospho-N-acetylmuramoyl-(N-acetylglucosamine)-L-alanyl-gamma-D-glutamyl-L-lysyl-D-alanyl-D-alanine. MurAc(oyl-L-Ala-D-gamma-Glu-L-Lys-D-Ala-D-Ala)-diphospho-undecaprenol + UDP-N-acetyl-alpha-D-glucosamine <=> Undecaprenyl-diphospho-N-acetylmuramoyl-(N-acetylglucosamine)-L-alanyl-gamma-D-glutamyl-L-lysyl-D-alanyl-D-alanine + UDP (R05662, EC 2.4.1.227). Catalysed by UDP-N-acetylglucosamine--N-acetylmuramyl-(pentapeptide) pyrophosphoryl-undecaprenol N-acetylglucosamine transferase: murG.
* XTP <=> Xanthosine 5'-phosphate. XTP + H2O <=> Xanthosine 5'-phosphate + Diphosphate (R02720, EC 3.6.1.66). Catalysed by XTP/dITP diphosphohydrolase: rdgB.
* Pantetheine <=> Pantetheine 4'-phosphate. ATP + Pantetheine <=> ADP + Pantetheine 4'-phosphate (R02971, EC 2.7.1.33). Catalysed by type I pantothenate kinase: coaA.
* UDP-N-acetylmuramoyl-L-alanine <=> UDP-N-acetylmuramate. ATP + UDP-N-acetylmuramate + L-Alanine <=> ADP + Orthophosphate + UDP-N-acetylmuramoyl-L-alanine (R03193, EC 6.3.2.8). Catalysed by UDP-N-acetylmuramate--alanine ligase: murC (ArsFIN_32100).
* 3'-AMP <=> Adenosine. 3'-AMP + H2O <=> Adenosine + Orthophosphate (R01562, EC 3.1.3.6). Catalysed by 5'/3'-nucleotidase: surE.
* 3'-UMP <=> Uridine. 3'-UMP + H2O <=> Uridine + Orthophosphate (R01877, EC 3.1.3.6). Catalysed by 5'/3'-nucleotidase: surE.
* Carbamate <=> Carbamoyl phosphate. ATP + Carbamate <=> ADP + Carbamoyl phosphate (R01395, EC 6.3.5.5). Catalysed by carbamoyl-phosphate synthase large subunit: carB; carbamoyl-phosphate synthase small subunit: carA.
* L-Selenocysteine <=> L-Alanine + Hydrogen selenide. L-Selenocysteine + Reduced acceptor <=> Hydrogen selenide + L-Alanine + Acceptor (R03599, EC 4.4.1.16). Catalysed by cysteine desulfurase / selenocysteine lyase: sufS (ArsFIN_21900).
* Hydrogen selenide <=> Selenophosphoric acid. ATP + Hydrogen selenide + H2O <=> AMP + Selenophosphoric acid + Orthophosphate (R03595, EC 2.7.9.3). Catalysed by selenide, water dikinase: selD (ArsFIN_20020).
* Selenophosphoric acid <=> L-Selenocysteinyl-tRNA(Sec). L-Seryl-tRNA(Sec) + Selenophosphoric acid <=> L-Selenocysteinyl-tRNA(Sec) + Orthophosphate (R08219, EC 2.9.1.1). Catalysed by L-seryl-tRNA(Ser) seleniumtransferase: selA (ArsFIN_01160), dgaE (ArsFIN_39040).
* Glutaminyl-tRNA <=> L-Glutamine. ATP + L-Glutamine + tRNA(Gln) <=> AMP + Diphosphate + Glutaminyl-tRNA (R03652, EC 6.1.1.18). Catalysed by glutaminyl-tRNA synthetase: glnS (ArsFIN_11200).
* Phylloquinone <=> Phylloquinol. Phylloquinone + NADH + H+ <=> Phylloquinol + NAD+ (R03816, EC 1.6.5.2). Catalysed by NAD(P)H dehydrogenase (quinone): pnpB.
* 3'-CMP <=> Cytidine. 3'-CMP + H2O <=> Cytidine + Orthophosphate (R02370, EC 3.1.3.6). Catalysed by 5'/3'-nucleotidase: surE.
* 3-Hydroxyisovaleryl-CoA <=> 3-Methylcrotonyl-CoA. 3-Hydroxyisovaleryl-CoA <=> 3-Methylcrotonyl-CoA + H2O (R04137, EC 4.2.1.17). Catalysed by 3-hydroxyacyl-CoA dehydrogenase / enoyl-CoA hydratase / 3-hydroxybutyryl-CoA epimerase: fadJ; 3-hydroxyacyl-CoA dehydrogenase / enoyl-CoA hydratase / 3-hydroxybutyryl-CoA epimerase / enoyl-CoA isomerase: fadB.
* (2S,3S)-3-Hydroxy-2-methylbutanoyl-CoA <=> 2-Methylacetoacetyl-CoA. (2S,3S)-3-Hydroxy-2-methylbutanoyl-CoA + NAD+ <=> 2-Methylacetoacetyl-CoA + NADH + H+ (R04203, EC 1.1.1.35). Catalysed by 3-hydroxyacyl-CoA dehydrogenase / enoyl-CoA hydratase / 3-hydroxybutyryl-CoA epimerase: fadJ; 3-hydroxyacyl-CoA dehydrogenase / enoyl-CoA hydratase / 3-hydroxybutyryl-CoA epimerase / enoyl-CoA isomerase: fadB.
* (2S,3S)-3-Hydroxy-2-methylbutanoyl-CoA <=> 2-Methylbut-2-enoyl-CoA. (2S,3S)-3-Hydroxy-2-methylbutanoyl-CoA <=> 2-Methylbut-2-enoyl-CoA + H2O (R04204, EC 4.2.1.17). Catalysed by 3-hydroxyacyl-CoA dehydrogenase / enoyl-CoA hydratase / 3-hydroxybutyryl-CoA epimerase: fadJ; 3-hydroxyacyl-CoA dehydrogenase / enoyl-CoA hydratase / 3-hydroxybutyryl-CoA epimerase / enoyl-CoA isomerase: fadB.
* Se-Methyl-L-selenocysteine <=> Methaneselenol. Se-Methyl-L-selenocysteine + H2O <=> Pyruvate + Ammonia + Methaneselenol (R09366, EC 4.4.1.1). Catalysed by cystathionine gamma-lyase: metC.
* L-Selenomethionine <=> Methaneselenol. L-Selenomethionine + H2O <=> Methaneselenol + Ammonia + 2-Oxobutanoate (R04770, EC 4.4.1.1). Catalysed by cystathionine gamma-lyase: metC.
* L-Selenomethionine <=> Selenomethionyl-tRNA(Met). ATP + L-Selenomethionine + tRNA(Met) <=> AMP + Diphosphate + Selenomethionyl-tRNA(Met) (R04773, EC 6.1.1.10). Catalysed by methionyl-tRNA synthetase: metG (ArsFIN_16010).
* Guanosine 3'-phosphate <=> Guanosine. Guanosine 3'-phosphate + H2O <=> Guanosine + Orthophosphate (R02148, EC 3.1.3.6). Catalysed by 5'/3'-nucleotidase: surE.
* trans-3-Chloroallyl aldehyde <=> trans-3-Chloro-2-propene-1-ol. trans-3-Chloro-2-propene-1-ol + NAD+ <=> trans-3-Chloroallyl aldehyde + NADH + H+ (R05233, EC 1.1.1.1). Catalysed by acetaldehyde dehydrogenase / alcohol dehydrogenase: adhE; alcohol dehydrogenase: adhB.
* cis-3-Chloroallyl aldehyde <=> cis-3-Chloro-2-propene-1-ol. cis-3-Chloro-2-propene-1-ol + NAD+ <=> cis-3-Chloroallyl aldehyde + NADH + H+ (R05234, EC 1.1.1.1). Catalysed by acetaldehyde dehydrogenase / alcohol dehydrogenase: adhE; alcohol dehydrogenase: adhB.
* Reduced riboflavin <=> Riboflavin. Reduced riboflavin + NADP+ <=> Riboflavin + NADPH + H+ (R05707, EC 1.5.1.41). Catalysed by NAD(P)H-flavin reductase: fre.
* (R)-Lipoate <=> Lipoyl-AMP. ATP + (R)-Lipoate <=> Diphosphate + Lipoyl-AMP (R07770, EC 6.3.1.20). Catalysed by lipoate---protein ligase: lplA.
* N-Acetyl-D-galactosamine <=> N-Acetyl-D-galactosamine 6-phosphate. N-Acetyl-D-galactosamine + Protein N(pi)-phospho-L-histidine <=> N-Acetyl-D-galactosamine 6-phosphate + Protein histidine (R08366, EC 2.7.1.-). Catalysed by N-acetylgalactosamine PTS system EIIA component: manX_2 (ArsFIN_31350); N-acetylgalactosamine PTS system EIIB component: sorB (ArsFIN_31290); N-acetylgalactosamine PTS system EIIC component: agaC (ArsFIN_31300); N-acetylgalactosamine PTS system EIID component: manZ_2 (ArsFIN_31340).
* D-Galactosamine <=> D-Galactosamine 6-phosphate. D-Galactosamine + Protein N(pi)-phospho-L-histidine <=> D-Galactosamine 6-phosphate + Protein histidine (R08367, EC 2.7.1.-). Catalysed by N-acetylgalactosamine PTS system EIIA component: manX_2.
* Reduced riboflavin <=> Riboflavin. Reduced riboflavin + NAD+ <=> Riboflavin + NADH + H+ (R09750, EC 1.5.1.41). Catalysed by NAD(P)H-flavin reductase: fre.
* (S)-2-Aminobutanoate <=> 2-Oxobutanoate. (S)-2-Aminobutanoate + 2-Oxoglutarate <=> 2-Oxobutanoate + L-Glutamate (R10991, EC 2.6.1.42). Catalysed by branched-chain amino acid aminotransferase: ilvE.
* (S)-2-Aminobutanoate <=> gamma-L-Glutamyl-L-2-aminobutyrate. ATP + L-Glutamate + (S)-2-Aminobutanoate <=> ADP + Orthophosphate + gamma-L-Glutamyl-L-2-aminobutyrate (R10993, EC 6.3.2.2). Catalysed by glutamate---cysteine ligase: gshA.
* gamma-L-Glutamyl-L-2-aminobutyrate <=> Ophthalmate. ATP + gamma-L-Glutamyl-L-2-aminobutyrate + Glycine <=> ADP + Orthophosphate + Ophthalmate (R10994, EC 6.3.2.3). Catalysed by glutathione synthase: gshB.
* (R)-Lipoate <=> Enzyme N6-(lipoyl)lysine. ATP + (R)-Lipoate + [Lipoyl-carrier protein]-L-lysine <=> Protein N6-(lipoyl)lysine + AMP + Diphosphate (R11143, EC 6.3.1.20). Catalysed by lipoate---protein ligase: lplA.
* H. pylori KDO2-lipid IVA <=> Stearoyl-KDO2-lipid IVA. Octadecanoyl-[acyl-carrier protein] + H. pylori KDO2-lipid IVA <=> Stearoyl-KDO2-lipid IVA + Acyl-carrier protein (R12193, EC 2.3.1.-). Catalysed by Kdo2-lipid IVA lauroyltransferase/acyltransferase: lpxL.
* Acyl-[acyl-carrier protein] <=> Acyl phosphate. Acyl-[acyl-carrier protein] + Orthophosphate <=> Acyl phosphate + Acyl-carrier protein (R12240, EC 2.3.1.274). Catalysed by phosphate acyltransferase: plsX (ArsFIN_24990).
* (R)-Lipoate <=> Lipoylprotein. ATP + (R)-Lipoate + Glycine cleavage system H <=> Lipoylprotein + AMP + Diphosphate (R12433, EC 6.3.1.20). Catalysed by lipoate---protein ligase: lplA.
* Dihydrolipoate <=> Dihydrolipoyl-AMP. ATP + Dihydrolipoate <=> Dihydrolipoyl-AMP + Diphosphate (R12434). Catalysed by lipoate---protein ligase: lplA.
* Acyl-[acyl-carrier protein] + Malonyl-[acyl-carrier protein] <=> 3-Oxoacyl-[acyl-carrier protein] + CO2 + Acyl-carrier protein (R02768, EC 2.3.1.179, 2.3.1.41). Catalysed by 3-oxoacyl-[acyl-carrier-protein] synthase I: fabB; 3-oxoacyl-[acyl-carrier-protein] synthase II: fabF.

[Other genes on the map]
* cydX (ArsFIN_12290): Cytochrome bd-I ubiquinol oxidase subunit X [K00424; EC 7.1.1.7]
* atpB (ArsFIN_01670): ATP synthase subunit a [K02108]
* atpF (ArsFIN_01650): ATP synthase subunit b [K02109]
* atpE (ArsFIN_01660): ATP synthase subunit c [K02110]
* atpA (ArsFIN_01630): ATP synthase subunit alpha [K02111; EC 7.1.2.2, 7.2.2.1]
* atpD (ArsFIN_01610): ATP synthase subunit beta [K02112; EC 7.1.2.2, 7.2.2.1]
* atpH (ArsFIN_01640): ATP synthase subunit delta [K02113]
* atpC (ArsFIN_01600): ATP synthase epsilon chain [K02114]
* atpG (ArsFIN_01620): ATP synthase gamma chain [K02115]
* cyoC (ArsFIN_34830): Cytochrome bo(3) ubiquinol oxidase subunit 3 [K02299]
* cyoD (ArsFIN_34840): Cytochrome bo(3) ubiquinol oxidase subunit 4 [K02300]
* nagB (ArsFIN_11180): Glucosamine-6-phosphate deaminase [K02564; EC 3.5.99.6]
* pglH_2 (ArsFIN_16120): GalNAc-alpha-(1->4)-GalNAc-alpha-(1->3)-diNAcBac-PP-undecaprenol alpha-1,4-N-acetyl-D-galactosaminyltransferase [K02840; EC 2.4.1.-]
* rfaC (ArsFIN_07700): Lipopolysaccharide heptosyltransferase 1 [K02841; EC 2.4.99.23]
* rfaF (ArsFIN_07690): ADP-heptose--LPS heptosyltransferase 2 [K02843; EC 2.4.99.24]
* rfaG (ArsFIN_07790): Lipopolysaccharide core biosynthesis protein RfaG [K02844; EC 2.4.1.-]
* ArsFIN_07750: O-Antigen ligase [K02847; EC 2.4.99.26]
* rfaP (ArsFIN_07780): Lipopolysaccharide core heptose(I) kinase RfaP [K02848; EC 2.7.1.235]
* rfaQ (ArsFIN_07800): Lipopolysaccharide core heptosyltransferase RfaQ [K02849; EC 2.4.99.25]
* gspA_2 (ArsFIN_07770): General stress protein [K03275; EC 2.4.1.-]
* gspA_3 (ArsFIN_16100): General stress protein [K03275; EC 2.4.1.-]
* gspA_1 (ArsFIN_07760): General stress protein [K03276; EC 2.4.1.-]
* ftsI (ArsFIN_32170): Peptidoglycan synthase FtsI [K03587; EC 3.4.16.4]
* mtgA (ArsFIN_39110): Monofunctional biosynthetic peptidoglycan transglycosylase [K03814; EC 2.4.99.28]
* ndh (ArsFIN_24640): NADH dehydrogenase [K03885; EC 1.6.5.9]
* mrcB (ArsFIN_36660): Penicillin-binding protein 1B [K05365; EC 2.4.99.28, 3.4.16.4]
* mrcA (ArsFIN_06640): Penicillin-binding protein 1A [K05366; EC 2.4.99.28, 3.4.16.4]
* mrdA (ArsFIN_10340): Penicillin-binding protein 2 [K05515; EC 3.4.16.4]
* dacA (ArsFIN_10310): D-alanyl-D-alanine carboxypeptidase DacA [K07258; EC 3.4.16.4]
* dacC (ArsFIN_12530): D-alanyl-D-alanine carboxypeptidase DacC [K07258; EC 3.4.16.4]
* dacB (ArsFIN_03670): D-alanyl-D-alanine carboxypeptidase DacB [K07259; EC 3.4.16.4, 3.4.21.-]
* ArsFIN_09700: Acyl-coenzyme A:6-aminopenicillanic acid acyl-transferase [K19200]
* ArsFIN_03430: SCP-2 sterol transfer family protein [K24843]

The pathway described above: Metabolic pathways - Arsenophonus nasoniae
KEGG pathway ans01100

[Modules complete in this genome]
* Valine/isoleucine biosynthesis, pyruvate => valine / 2-oxobutanoate => isoleucine (M00019)
* Serine biosynthesis, glycerate-3P => serine (M00020)
* Cysteine biosynthesis, serine => cysteine (M00021)
* Shikimate pathway, phosphoenolpyruvate + erythrose-4P => chorismate (M00022)
* Tryptophan biosynthesis, chorismate => tryptophan (M00023)
* Phenylalanine biosynthesis, chorismate => phenylpyruvate => phenylalanine (M00024)
* Tyrosine biosynthesis, chorismate => HPP => tyrosine (M00025)
* Riboflavin biosynthesis, plants and bacteria, GTP => riboflavin/FMN/FAD (M00125)
* Tetrahydrofolate biosynthesis, GTP => THF (M00126)
* Thiamine biosynthesis, prokaryotes, AIR (+ DXP/tyrosine) => TMP/TPP (M00127)
* De novo purine biosynthesis, PRPP + glutamine => IMP (M00048)
* Adenine ribonucleotide biosynthesis, IMP => ADP,ATP (M00049)
* Guanine ribonucleotide biosynthesis, IMP => GDP,GTP (M00050)
* De novo pyrimidine biosynthesis, glutamine (+ PRPP) => UMP (M00051)
* Pyrimidine ribonucleotide biosynthesis, UMP => UDP/UTP,CDP/CTP (M00052)
* Deoxyribonucleotide biosynthesis, ADP/GDP/CDP/UDP => dATP/dGTP/dCTP/dUTP (M00053)
* beta-Oxidation, acyl-CoA synthesis (M00086)
* Polyamine biosynthesis, arginine => agmatine => putrescine => spermidine (M00133)
* KDO2-lipid A biosynthesis, Raetz pathway, LpxL-LpxM type (M00060)
* CMP-KDO biosynthesis, ribulose-5P => CMP-KDO (M00063)
* ADP-LDmanHep biosynthesis, sedoheptulose-7P => ADP-LDmanHep (M00064)
* Cytochrome bd ubiquinol oxidase (M00153)
* NADH:quinone oxidoreductase, prokaryotes (M00144)
* Succinate dehydrogenase, prokaryotes (M00149)
* Citrate cycle, first carbon oxidation, oxaloacetate => 2-oxoglutarate (M00010)
* Citrate cycle, second carbon oxidation, 2-oxoglutarate => oxaloacetate (M00011)
* Glyoxylate cycle (M00012)
* Glycolysis, core module involving three-carbon compounds (M00002)
* Gluconeogenesis, oxaloacetate => fructose-6P (M00003)
* Pentose phosphate pathway (Pentose phosphate cycle) (M00004)
* PRPP biosynthesis, ribose-5P => PRPP (M00005)
* Pentose phosphate pathway, oxidative phase, glucose-6P => ribulose-5P (M00006)
* NAD biosynthesis, aspartate => quinolinate => NAD (M00115)
* Menaquinone biosynthesis, chorismate (+ polyprenyl-PP) => menaquinol (M00116)
* Ubiquinone biosynthesis, prokaryotes, chorismate (+ polyprenyl-PP) => ubiquinol (M00117)
* Glutathione biosynthesis, glutamate => glutathione (M00118)
* Pentose phosphate pathway, non-oxidative phase, fructose-6P => ribose-5P (M00007)
* Citrate cycle (TCA cycle, Krebs cycle) (M00009)
* Proline biosynthesis, glutamate => proline (M00015)
* Threonine biosynthesis, aspartate => homoserine => threonine (M00018)
* Coenzyme A biosynthesis, pantothenate => CoA (M00120)
* Heme biosynthesis, plants and bacteria, glutamate => heme (M00121)
* Biotin biosynthesis, pimeloyl-ACP/CoA => biotin (M00123)
* Pyridoxal phosphate biosynthesis, erythrose-4P => pyridoxal-P (M00124)
* Und-P-alpha-L-Ara4N biosynthesis, UDP-Glc => UDP-L-Ara4FN => Und-P-alpha-L-Ara4N (M00761)
* Cytochrome o ubiquinol oxidase (M00417)
* Isoleucine biosynthesis, threonine => 2-oxobutanoate => isoleucine (M00570)
* Pimeloyl-ACP biosynthesis, BioC-BioH pathway, malonyl-ACP => pimeloyl-ACP (M00572)
* F-type ATPase, prokaryotes and chloroplasts (M00157)
* Phosphate acetyltransferase-acetate kinase pathway, acetyl-CoA => acetate (M00579)
* Leucine biosynthesis, 2-oxoisovalerate => 2-oxoisocaproate (M00432)
* Fatty acid biosynthesis, initiation (M00082)
* Fatty acid biosynthesis, elongation (M00083)
* CAM (Crassulacean acid metabolism), dark (M00168)
* Pyruvate oxidation, pyruvate => acetyl-CoA (M00307)
* beta-Oxidation (M00087)
* Phosphatidylethanolamine (PE) biosynthesis, PA => PS => PE (M00093)
* Lipoic acid biosynthesis, plants and bacteria, octanoyl-ACP => dihydrolipoyl-E2/H (M00881)
* Molybdenum cofactor biosynthesis, GTP => molybdenum cofactor (M00880)
* Pyrimidine deoxyribonucleotide biosynthesis, UDP => dTTP (M00938)
* Proline degradation, proline => glutamate (M00970)
* UDP-GlcNAc biosynthesis, prokaryotes, Fru-6P => UDP-GlcNAc (M00909)
* Ubiquinone biosynthesis, O2-independent, prokaryotes, chorismate (+ polyprenyl-PP) => ubiquinol (M00989)
* UDP-MurNAc biosynthesis, Fru-6P => UDP-MurNAc (M00995)
* PreQ1 biosynthesis, GTP => 7-Aminomethyl-7-deazaguanine (M00988)
* UDP-GlcA/GalA biosynthesis, UDP-Glc => UDP-GlcA => UDP-GalA (M00999)
* UDP-ManNAcA biosynthesis, UDP-GlcNAc => UDP-ManNAcA (M01014)
* dTDP-D-Fuc4NAc biosynthesis, Glc-1P => dTDP-D-Fuc4NAc (M01025)

[Related pathways]
* Glycolysis / Gluconeogenesis; Citrate cycle (TCA cycle); Pentose phosphate pathway; Pentose and glucuronate interconversions; Fructose and mannose metabolism; Galactose metabolism; Ascorbate and aldarate metabolism; Fatty acid biosynthesis; Fatty acid degradation; Mycolic acid biosynthesis; Ubiquinone and other terpenoid-quinone biosynthesis; Oxidative phosphorylation; Arginine biosynthesis; Purine metabolism; Pyrimidine metabolism; Alanine, aspartate and glutamate metabolism; Glycine, serine and threonine metabolism; Monobactam biosynthesis; Cysteine and methionine metabolism; Valine, leucine and isoleucine degradation; Valine, leucine and isoleucine biosynthesis; Lysine biosynthesis; Lysine degradation; Penicillin and cephalosporin biosynthesis; Arginine and proline metabolism; Carbapenem biosynthesis; Tyrosine metabolism; Phenylalanine metabolism; Benzoate degradation; Tryptophan metabolism; Phenylalanine, tyrosine and tryptophan biosynthesis; Novobiocin biosynthesis; Taurine and hypotaurine metabolism; Selenocompound metabolism; Cyanoamino acid metabolism; D-Amino acid metabolism; Glutathione metabolism; Starch and sucrose metabolism; Amino sugar and nucleotide sugar metabolism; Streptomycin biosynthesis; Polyketide sugar unit biosynthesis; Acarbose and validamycin biosynthesis; Lipopolysaccharide biosynthesis; O-Antigen nucleotide sugar biosynthesis; O-Antigen repeat unit biosynthesis; Exopolysaccharide biosynthesis; Peptidoglycan biosynthesis; Teichoic acid biosynthesis; Glycerolipid metabolism; Inositol phosphate metabolism; Glycerophospholipid metabolism; alpha-Linolenic acid metabolism; Pyruvate metabolism; Chloroalkane and chloroalkene degradation; Naphthalene degradation; Aminobenzoate degradation; Glyoxylate and dicarboxylate metabolism; Propanoate metabolism; Butanoate metabolism; C5-Branched dibasic acid metabolism; One carbon pool by folate; Methane metabolism; Carbon fixation by Calvin cycle; Other carbon fixation pathways; Thiamine metabolism; Riboflavin metabolism; Vitamin B6 metabolism; Nicotinate and nicotinamide metabolism; Pantothenate and CoA biosynthesis; Biotin metabolism; Lipoic acid metabolism; Folate biosynthesis; Porphyrin metabolism; Terpenoid backbone biosynthesis; Pinene, camphor and geraniol degradation; Nitrogen metabolism; Sulfur metabolism; Caprolactam degradation; Biosynthesis of various plant secondary metabolites; Biosynthesis of siderophore group nonribosomal peptides
